1225197.5 (emmamglass/PATHGENN): Valine, leucine and isoleucine biosynthesis
Organism: Streptococcus mutans B04Sm5
17 reactions and 12 genes.
The model file names no subsystems; reactions are grouped by the subsystem or pathway that their identifiers have in BiGG, VMH, KEGG or MetaCyc, so a group may be only a fragment of its pathway.
Identifiers like smu:SMU_232 are KEGG genes, often of other species, which seem to stand in for this genome's matching genes.

1. (S)-2-acetolactate pyruvate-lyase (carboxylating), EC 2.2.1.6, 4.1.3.18
   2 Pyruvate + H+ -> CO2 + (2S)-2-hydroxy-2-methyl-3-oxobutanoate  (cytosol)
   Genes: smu:SMU_232 or smc:SmuNN2025_0653 or smu:SMU_231

2. (R)-2,3-Dihydroxy-3-methylbutanoate:NADP+ oxidoreductase (isomerizing), EC 1.1.1.86
   NADPH + H+ + (2S)-2-hydroxy-2-methyl-3-oxobutanoate <-> (2R)-2,3-dihydroxy-3-methylbutanoate + NADP  (cytosol)
   Genes: smu:SMU_233

3. (R)-2,3-Dihydroxy-3-methylbutanoate hydro-lyase, EC 4.2.1.9
   (2R)-2,3-dihydroxy-3-methylbutanoate -> H2O + 3-Methyl-2-oxobutanoate  (cytosol)
   Genes: smc:SmuNN2025_1864

4. Valine--Pyruvate Aminotransferase, EC 2.6.1.66
   L-Valine + Pyruvate <-> 3-Methyl-2-oxobutanoate + L-Alanine  (cytosol)
   Genes: smut:SMUGS5_08205 or lrn:CMV25_06685

5. 2-Isopropylmalate Synthase, EC 2.3.3.13, 4.1.3.12
   H2O + Acetyl-CoA + 3-Methyl-2-oxobutanoate -> CoA + H+ + 2-Isopropylmalate  (cytosol)
   Genes: smj:SMULJ23_0719 or ere:EUBREC_2332

6. Isopropylmalate Isomerase, EC 4.2.1.33
   2-Isopropylmalate <-> 2-Isopropylmaleate + H2O  (cytosol)
   Genes: smu:SMU_1382 or smu:SMU_1381

7. Isopropylmalate Isomerase, EC 4.2.1.33
   3-Isopropylmalate <-> H2O + 2-Isopropylmaleate  (cytosol)
   Genes: smu:SMU_1382 or smu:SMU_1381

8. (S)-2-Acetolactate methylmutase, EC 1.1.1.86, 5.4.99.3
   (2S)-2-hydroxy-2-methyl-3-oxobutanoate <-> 2-Oxo-3-hydroxyisovalerate  (cytosol)
   Genes: smu:SMU_233

9. (R)-2,3-Dihydroxy-3-methylbutanoate:NADP+ oxidoreductase, EC 1.1.1.86
   NADP + 2,3-Dihydroxy-isovalerate <-> NADPH + H+ + 2-Oxo-3-hydroxyisovalerate  (cytosol)
   Genes: smu:SMU_233

10. (2R,3S)-3-isopropylmalate:NAD+ oxidoreductase, EC 1.1.1.85
   3-Isopropylmalate + NAD <-> 2-isopropyl-3-oxosuccinate + NADH + H+  (cytosol)
   Genes: smc:SmuNN2025_0726

11. (R)-2-Methylmalate Hydro-Lyase, EC 4.2.1.35
   D-Citramalate <-> H2O + Citraconate  (cytosol)
   Genes: smu:SMU_1382 or smu:SMU_1381

12. 2-methylmaleate hydratase
   Citraconate + H2O <-> D-erythro-3-Methylmalate  (cytosol)
   Genes: smu:SMU_1382 or smu:SMU_1381

13. (2R,3S)-3-methylmalate:NAD+ oxidoreductase, EC 1.1.1.85
   D-erythro-3-Methylmalate + NAD -> NADH + CO2 + 2-Oxobutyrate  (cytosol)
   Genes: smc:SmuNN2025_0726

14. Acetolactate Synthase, EC 2.2.1.6
   Pyruvate + H+ + 2-Oxobutyrate <-> CO2 + 2-Aceto-2-hydroxybutanoate  (cytosol)
   Genes: smu:SMU_232 or smc:SmuNN2025_0653 or smu:SMU_231

15. (S)-2-Aceto-2-hydroxybutanoate:NADP+ oxidoreductase (isomerizing), EC 1.1.1.86, 5.4.99.3
   2-Aceto-2-hydroxybutanoate <-> (R)-3-Hydroxy-3-methyl-2-oxopentanoate  (cytosol)
   Genes: smu:SMU_233

16. (R)-2,3-Dihydroxy-3-methylpentanoate:NADP+ oxidoreductase, EC 1.1.1.86
   2,3-Dihydroxy-3-methylvalerate + NADP <-> NADPH + H+ + (R)-3-Hydroxy-3-methyl-2-oxopentanoate  (cytosol)
   Genes: smu:SMU_233

17. Dihydroxy-Acid Dehydratase, EC 4.2.1.9
   2,3-Dihydroxy-3-methylvalerate -> H2O + 3MOP  (cytosol)
   Genes: smc:SmuNN2025_1864

Genes: smu:SMU_232, smc:SmuNN2025_0653, smu:SMU_231, smut:SMUGS5_08205, lrn:CMV25_06685, smc:SmuNN2025_0726, smu:SMU_1382, smu:SMU_1381, smj:SMULJ23_0719, ere:EUBREC_2332, smu:SMU_233, smc:SmuNN2025_1864